Streptomycin biosynthesis in Streptococcus pyogenes HKU QMH11M0907901
Subsystem of 1048264.3 (emmamglass/PATHGENN), a genome-scale metabolic model of Streptococcus pyogenes HKU QMH11M0907901. It holds 6 reactions and 10 genes.
The model file names no subsystems; reactions are grouped by the subsystem or pathway that their identifiers have in BiGG, VMH, KEGG or MetaCyc, so a group may be only a fragment of its pathway.
Identifiers like myl:C3E77_01360 are KEGG genes, often of other species, which seem to stand in for this genome's matching genes.

1. Hexokinase (rxn34232_c), EC 2.7.1.1, 2.7.1.2
   ATP + D-Glucose <=> D-glucose-6-phosphate + ADP + H+  (cytosol)
   Genes: myl:C3E77_01360 or fmo:C4N19_01680 or ljo:LJ_0195 or spm:spyM18_1546 or pnr:AT302_01195

2. Myo-Inositol-1(Or 4)-Monophosphatase (rxn28001_c), EC 3.1.3.25
   Inositol 3-phosphate + H2O => Phosphate + L-Inositol  (cytosol)
   Genes: spg:SpyM3_0883

3. Dttp:Alpha-D-Glucose-1-Phosphate Thymidylyltransferase (rxn33715_c), EC 2.7.7.24
   Glucose-1-phosphate + TTP <=> dTDPglucose + PPi  (cytosol)
   Genes: spj:MGAS2096_Spy0808

4. Dtdp-Glucose 4,6-Dehydratase (rxn33182_c), EC 4.2.1.46
   dTDPglucose => H2O + dTDP-4-oxo-6-deoxy-D-glucose  (cytosol)
   Genes: spj:MGAS2096_Spy0811

5. dTDP-4-dehydro-6-deoxy-D-glucose 3,5-epimerase (rxn02000_c), EC 5.1.3.13
   dTDP-4-oxo-6-deoxy-D-glucose <=> dTDP-4-oxo-L-rhamnose  (cytosol)
   Genes: spy:SPy_0935

6. Dtdp-4-Dehydrorhamnose Reductase (rxn32259_c), EC 1.1.1.133
   dTDP-4-oxo-L-rhamnose + NADPH + H+ <=> dTDP-rhamnose + NADP  (cytosol)
   Genes: spa:M6_Spy0619